Glycine, serine, alanine, and threonine metabolism in Escherichia coli DEC12E
Subsystem of AGORA2 Escherichia coli DEC12E, a genome-scale metabolic model of Escherichia coli DEC12E, version 2.01. It holds 22 reactions and 37 genes.

1. Aminoacetone:Oxygen Oxidoreductase (Deaminating) (Flavin-Containing), EC 1.4.3.21, 1.4.3.4, 1.4.3.6
   ammonioacetone + H2O + O2 → Hydrogen peroxide + methylglyoxal + Ammonium  (cytosol)
   Genes: BE06_RS07230
   Rhea 28189; KEGG R02529; MetaNetX MNXR95149

2. aspartate kinase, irreversible
   L-aspartate + ATP → 4-Phospho-L-aspartate + ADP  (cytosol)
   Genes: 868195.3.113.peg or 868195.3.4554.peg or 868195.3.4634.peg

3. aspartate-semialdehyde dehydrogenase, EC 1.2.1.11
   L-Aspartate 4-semialdehyde + NADP+ + phosphate ⇌ 4-Phospho-L-aspartate + H+ + NADPH  (cytosol)
   Genes: 868195.3.2810_2.peg or 868195.3.3994_2.peg
   MetaNetX MNXR832

4. choline dehydrogenase, EC 1.1.1.-, 1.1.1.1
   Choline + NAD+ → betaine aldehyde + H+ + NADH  (cytosol)
   Genes: (BE06_RS08395 or WP_001159103.1) or (BE06_RS25575 or BE06_RS21425 or BE06_RS08490 or BE06_RS06535 or BE06_RS09460 or WP_000737339.1 or WP_000855625.1)
   Rhea 33054; KEGG R08557; MetaNetX MNXR96697

5. betaine-aldehyde dehydrogenase, EC 1.2.1.8
   betaine aldehyde + H2O + NAD+ → glycine betaine + 2 H+ + NADH  (cytosol)
   Genes: BE06_RS08400
   Rhea 15308; KEGG R02565; MetaNetX MNXR96237

6. betaine-aldehyde dehydrogenase, EC 1.2.1.8
   betaine aldehyde + H2O + NADP+ → glycine betaine + 2 H+ + NADPH  (cytosol)
   Genes: BE06_RS08400
   Rhea 30070; KEGG R02566; MetaNetX MNXR96238

7. homoserine dehydrogenase (NADH), EC 1.1.1.3
   L-homoserine + NAD+ ⇌ L-Aspartate 4-semialdehyde + H+ + NADH  (cytosol)
   Genes: 868195.3.113_1.peg or 868195.3.4554_1.peg
   MetaNetX MNXR3044

8. homoserine dehydrogenase (NADPH), EC 1.1.1.3
   L-homoserine + NADP+ ⇌ L-Aspartate 4-semialdehyde + H+ + NADPH  (cytosol)
   Genes: 868195.3.113.peg or 868195.3.4554.peg
   MetaNetX MNXR3045

9. homoserine kinase, EC 2.7.1.39
   ATP + L-homoserine → ADP + H+ + O-phosphonato-L-homoserine(2-)  (cytosol)
   Genes: 868195.3.114_6.peg
   Rhea 13988; KEGG R01771; MetaNetX MNXR100737

10. Threonine Synthase, EC 4.2.3.1
   H2O + O-phosphonato-L-homoserine(2-) → phosphate + L-threonine  (cytosol)
   Genes: 868195.3.115.peg
   KEGG R01466; MetaNetX MNXR104846

11. Threonine aldolase
   L-threonine → Acetaldehyde + Glycine  (cytosol)
   Genes: 868195.3.792.peg

12. glycine-cleavage complex, EC 1.4.4.2
   Glycine + H+ + Lipoylprotein → S-Aminomethyldihydrolipoylprotein + CO2  (cytosol)
   Genes: BE06_RS17450
   MetaNetX MNXR55549

13. glycine cleavage complex, EC 2.1.2.10
   S-Aminomethyldihydrolipoylprotein + 5,6,7,8-Tetrahydrofolate → Dihydrolipolprotein + 5,10-Methylenetetrahydrofolate + Ammonium  (cytosol)
   Genes: (BE06_RS17460 and BE06_RS17455) or (WP_001028614.1 or BE06_RS15305)
   MetaNetX MNXR82977

14. glycine-cleavage complex, EC 1.8.1.4
   Dihydrolipolprotein + NAD+ → H+ + Lipoylprotein + NADH  (cytosol)
   Genes: BE06_RS01185 or (BE06_RS17455 and BE06_RS17450) or unknown genes and BE06_RS17455)
   MetaNetX MNXR2572

15. Glycine Hydroxymethyltransferase, Reversible, EC 2.1.2.1
   L-serine + 5,6,7,8-Tetrahydrofolate ⇌ Glycine + H2O + 5,10-Methylenetetrahydrofolate  (cytosol)
   Genes: 868195.3.3035.peg
   Rhea 15484; KEGG R00945; MetaNetX MNXR100142

16. glycine C-acetyltransferase, EC 2.3.1.29
   Acetyl-CoA + Glycine ⇌ L-2-amino-3-oxobutanoic acid + CoA  (cytosol)
   Genes: 868195.3.4209_4.peg
   MetaNetX MNXR69171

17. L-threonine dehydrogenase, EC 1.1.1.103
   NAD+ + L-threonine → L-2-amino-3-oxobutanoic acid + H+ + NADH  (cytosol)
   Genes: 868195.3.4208.peg
   MetaNetX MNXR69968

18. L-Threonine Deaminase, EC 4.3.1.19
   L-threonine → 2-Oxobutanoate + Ammonium  (cytosol)
   Genes: 868195.3.3693_2.peg or 868195.3.4372_3.peg
   KEGG R00996; MetaNetX MNXR104714

19. O-carbamoyl-L-serine ammonia-lyase (decarboxylating; pyruvate-forming)
   H2O + H+ + O-Carbamoyl-L-serine ⇌ CO2 + 2 Ammonium + Pyruvate  (cytosol)
   Genes: WP_000626410.1

20. Phosphoserine Transaminase, EC 2.6.1.52
   3-phosphonatooxypyruvate(3-) + L-glutamate → 2-Oxoglutarate + O-Phospho-L-serine  (cytosol)
   Genes: 868195.3.831_2.peg
   Rhea 14332; KEGG R04173; MetaNetX MNXR103225

21. Phosphoserine Phosphatase (L-Serine), EC 3.1.3.3
   H2O + O-Phospho-L-serine → phosphate + L-serine  (cytosol)
   Genes: 868195.3.97_4.peg
   Rhea 21211; KEGG R00582; MetaNetX MNXR103260

22. d_Serine deaminase, EC 4.3.1.18
   D-serine → Ammonium + Pyruvate  (cytosol)
   Genes: WP_000426415.1 or BE06_RS14640
   MetaNetX MNXR84189

Genes: BE06_RS07230, 868195.3.2810_2.peg, 868195.3.3994_2.peg, 868195.3.113.peg, 868195.3.4554.peg, 868195.3.4634.peg, BE06_RS08400, BE06_RS08395, WP_001159103.1, BE06_RS25575, BE06_RS21425, BE06_RS08490, BE06_RS06535, BE06_RS09460, WP_000737339.1, WP_000855625.1, BE06_RS17450, BE06_RS17460, BE06_RS17455, WP_001028614.1, BE06_RS15305, BE06_RS01185, 868195.3.3035.peg, 868195.3.4209_4.peg, 868195.3.113_1.peg, 868195.3.4554_1.peg, 868195.3.114_6.peg, WP_000626410.1, 868195.3.831_2.peg, 868195.3.97_4.peg, WP_000426415.1, BE06_RS14640, 868195.3.792.peg, 868195.3.4208.peg, 868195.3.3693_2.peg, 868195.3.4372_3.peg, 868195.3.115.peg